One subsystem of SRR9205626.asm1 (Gibbons-Lab/2021_microbiome_course_data), a genome-scale metabolic model of an organism or community that the file does not name: 5 reactions and 3 genes.
The model file names no subsystems; reactions are grouped by the subsystem or pathway that their identifiers have in BiGG, VMH, KEGG or MetaCyc, so a group may be only a fragment of its pathway.

reaction | equation | compartment | EC | gene rule | PMID
Nicotinate-mononucleotide adenylyltransferase | ATP + Deamino-NAD+ + L-Glutamine + H2O → AMP + L-Glutamate + H+ + Nicotinamide adenine dinucleotide + Diphosphate | cytosol | 6.3.5.1 | k141_71_60 | -
Nicotinamide ribonucleotide phosphohydrolase | H2O + NMN → Phosphate + N Ribosylnicotinamide | cytosol | 3.1.3.-, 3.1.3.5 | k141_96_189 | -
Purine nucleoside phosphorylase | Phosphate + N Ribosylnicotinamide ⇌ H+ + Nicotinamide + Alpha-D-Ribose 1-phosphate | cytosol | 2.4.2.1 | k141_76_74 | -
Nucleotide phosphatase | H+ + Nicotinate + Alpha-D-Ribose 1-phosphate → Nicotinate D-ribonucleoside + Phosphate | cytosol | 2.4.2.1 | k141_76_74 | -
5'-nucleotidase | H2O + Nicotinate D-ribonucleotide → Nicotinate D-ribonucleoside + Phosphate | cytosol | 3.1.3.-, 3.1.3.5 | k141_96_189 | -

Genes: k141_71_60, k141_96_189, k141_76_74

Subsystem: NAD Metabolism